One subsystem of 556499.3 (emmamglass/ProbioticsAndWomensHealth), a genome-scale metabolic model of Propionibacterium acidifaciens: 3 reactions and 1 gene.
The model file names no subsystems; reactions are grouped by the subsystem or pathway that their identifiers have in BiGG, VMH, KEGG or MetaCyc, so a group may be only a fragment of its pathway.
Gene identifiers with a prefix, such as care:LT85_0244, appear to be sequence matches in KEGG and can belong to other species.

1. rxn07804, EC 1.-.-.-
   Trinitrotoluene + 2 NADPH + 2 H+ ⇌ 4-Hydroxylamino-2,6-dinitrotoluene + H2O + 2 NADP  (cytosol)
   Genes: care:LT85_0244

2. rxn07807, EC 1.-.-.-
   2 NADH + 2 H+ + Trinitrotoluene ⇌ H2O + 2 NAD + 4-Hydroxylamino-2,6-dinitrotoluene  (cytosol)
   Genes: care:LT85_0244

3. rxn07832, EC 1.-.-.-
   2 NADH + 2 H+ + Trinitrotoluene ⇌ 2-Hydroxylamino-4,6-dinitrotoluene + H2O + 2 NAD  (cytosol)
   Genes: care:LT85_0244

Subsystem: Nitrotoluene degradation